One subsystem of Path2Models BMID000000140413, a genome-scale metabolic model of Pirellula staleyi (strain ATCC 27377 / DSM 6068 / ICPB 4128): 27 reactions and 35 genes.
The model assigns no subsystems; reactions are grouped by the KEGG pathway of their KEGG reaction, so a group may be only a fragment of its pathway. Arrows are two-way because the pipeline did not curate directions.

1. Succinate:CoA ligase (ADP-forming), EC 6.2.1.4, 6.2.1.5
   ADP + phosphate + succinyl-CoA(5-) <-> CoA + succinate(2-) + ATP  (intracellular)
   Genes: Psta_4325 or Psta_4326

2. Succinate:(acceptor) oxidoreductase, EC 1.3.5.1, 1.3.99.1
   H(+) + succinate(2-) + FAD <-> H(+) + FADH2 + fumarate(2-)  (intracellular)
   Genes: Psta_0865 or Psta_0866

3. (S)-malate hydro-lyase (fumarate-forming), EC 4.2.1.2
   H2O + fumarate(2-) <-> (S)-malate  (intracellular)
   Genes: Psta_0788

4. (S)-malate:NAD+ oxidoreductase, EC 1.1.1.299, 1.1.1.37, 1.1.1.38
   H(+) + NADH(2-) + oxaloacetate <-> NAD(+) + (S)-malate  (intracellular)
   Genes: Psta_4330

5. succinyl-CoA:malate CoA-transferase, EC 2.8.3.-
   succinyl-CoA(5-) + (S)-malate <-> (S)-malyl-CoA + succinate(2-)  (intracellular)
   Genes: Psta_4325 or Psta_4326

6. (S)-3-Hydroxybutanoyl-CoA:NAD+ oxidoreductase, EC 1.1.1.157, 1.1.1.211, 1.1.1.35
   H(+) + NADH(2-) + acetoacetyl-CoA(4-) <-> (S)-3-hydroxybutanoyl-CoA(4-) + NAD(+)  (intracellular)
   Genes: Psta_1892

7. (S)-3-Hydroxybutanoyl-CoA hydro-lyase, EC 4.2.1.-, 4.2.1.116, 4.2.1.17, 4.2.1.55
   H2O + crotonoyl-CoA(4-) <-> (S)-3-hydroxybutanoyl-CoA(4-)  (intracellular)
   Genes: Psta_1892

8. 5-methyltetrahydrofolate:NAD+ oxidoreductase, EC 1.5.1.20
   H(+) + NADH(2-) + (6R)-5,10-methylenetetrahydrofolate <-> 5-methyltetrahydrofolate(2-) + NAD(+)  (intracellular)
   Genes: Psta_1766

9. isocitrate hydro-lyase (cis-aconitate-forming), EC 4.2.1.3
   H2O + cis-aconitate(3-) <-> isocitrate(3-)  (intracellular)
   Genes: Psta_2259

10. Isocitrate:NADP+ oxidoreductase (decarboxylating), EC 1.1.1.42
   CO(2) + 2-oxoglutarate + NADPH <-> NADP(+) + isocitrate(3-)  (intracellular)
   Genes: Psta_0983

11. 5,10-methylenetetrahydrofolate:NADP+ oxidoreductase, EC 1.5.1.5
   (6R)-5,10-methylenetetrahydrofolate + NADP(+) <-> (6R)-5,10-methenyltetrahydrofolate + NADPH  (intracellular)
   Genes: Psta_1857

12. 5,10-Methenyltetrahydrofolate 5-hydrolase (decyclizing), EC 3.5.4.9, 6.3.4.3
   H2O + (6R)-5,10-methenyltetrahydrofolate <-> H(+) + 10-formyltetrahydrofolate(2-)  (intracellular)
   Genes: Psta_1857

13. Formate:tetrahydrofolate ligase (ADP-forming), EC 3.5.4.9, 6.3.4.3
   ATP + formate + (6S)-5,6,7,8-tetrahydrofolate <-> 10-formyltetrahydrofolate(2-) + ADP + phosphate  (intracellular)
   Genes: Psta_0079 or Psta_3276

14. citrate hydro-lyase (cis-aconitate-forming), EC 4.2.1.3, 4.2.1.4
   H2O + cis-aconitate(3-) <-> citrate  (intracellular)
   Genes: Psta_2259

15. acetyl-CoA:oxaloacetate C-acetyltransferase [(pro-S)-carboxymethyl-forming, ADP-phosphorylating], EC 2.3.3.8, 4.1.3.6
   CoA + citrate + ATP <-> acetyl-CoA(4-) + oxaloacetate + ADP + phosphate  (intracellular)
   Genes: Psta_1931 or Psta_3158

16. Acetate:CoA ligase (AMP-forming), EC 6.2.1.1
   diphosphate(3-) + AMP + acetyl-CoA(4-) <-> CoA + acetate + ATP  (intracellular)
   Genes: Psta_1323

17. ATP:acetate phosphotransferase, EC 2.7.2.1, 2.7.2.15
   acetyl phosphate(2-) + ADP <-> acetate + ATP  (intracellular)
   Genes: Psta_3282

18. Acetyl-CoA:acetyl-CoA C-acetyltransferase, EC 2.3.1.16, 2.3.1.9
   CoA + acetoacetyl-CoA(4-) <-> 2 acetyl-CoA(4-)  (intracellular)
   Genes: Psta_2448

19. Acetyl-CoA:carbon-dioxide ligase (ADP-forming), EC 6.4.1.2
   H(+) + malonyl-CoA(5-) + ADP + phosphate <-> acetyl-CoA(4-) + ATP + bicarbonate  (intracellular)
   Genes: Psta_1417 or Psta_4222 or Psta_4482 or Psta_4483

20. Pyruvate:carbon-dioxide ligase (ADP-forming), EC 6.4.1.1
   pyruvate + ATP + bicarbonate <-> H(+) + oxaloacetate + ADP + phosphate  (intracellular)
   Genes: Psta_2726

21. phosphate:oxaloacetate carboxy-lyase (adding phosphate;phosphoenolpyruvate-forming), EC 4.1.1.31
   H(+) + oxaloacetate + phosphate <-> CO(2) + H2O + phosphoenolpyruvate  (intracellular)
   Genes: Psta_1244 or Psta_1553 or Psta_2290

22. 2-oxoglutarate:ferredoxin oxidoreductase (decarboxylating), EC 1.2.7.3
   2 H(+) + CO(2) + 2 reduced ferredoxin + succinyl-CoA(5-) <-> CoA + 2 oxidized ferredoxin + 2-oxoglutarate  (intracellular)
   Genes: Psta_0805 or Psta_0806 or Psta_3895

23. carbon-monoxide,water:ferredoxin oxidoreductase, EC 1.2.7.4
   CO(2) + reduced ferredoxin <-> oxidized ferredoxin + H2O + carbon monoxide(1+)  (intracellular)
   Genes: Psta_3686 or Psta_3687

24. pyruvate:ferredoxin 2-oxidoreductase (CoA-acetylating), EC 1.2.7.-, 1.2.7.1
   H(+) + CO(2) + reduced ferredoxin + acetyl-CoA(4-) <-> CoA + oxidized ferredoxin + pyruvate  (intracellular)
   Genes: Psta_3895 or Psta_3897 or Psta_3898

25. ATP:pyruvate,phosphate phosphotransferase, EC 2.7.9.1
   pyruvate + ATP + phosphate <-> H(+) + diphosphate(3-) + AMP + phosphoenolpyruvate  (intracellular)
   Genes: Psta_0684

26. ATP:pyruvate,water phosphotransferase, EC 2.7.9.2
   H2O + pyruvate + ATP <-> 2 H(+) + AMP + phosphoenolpyruvate + phosphate  (intracellular)
   Genes: Psta_4370

27. 3-Hydroxypropionyl-CoA hydro-lyase, EC 4.2.1.116, 4.2.1.17
   H2O + acryloyl-CoA(4-) <-> 3-hydroxypropanoyl-CoA(4-)  (intracellular)
   Genes: Psta_1892

Genes: Psta_1323, Psta_0805, Psta_0806, Psta_3895, Psta_4325, Psta_4326, Psta_0788, Psta_2259, Psta_4330, Psta_2726, Psta_1892, Psta_2448, Psta_3282, Psta_1244, Psta_1553, Psta_2290, Psta_0684, Psta_1417, Psta_4222, Psta_4482, Psta_4483, Psta_0865, Psta_0866, Psta_1766, Psta_1857, Psta_3686, Psta_3687, Psta_0079, Psta_3276, Psta_3897, Psta_3898, Psta_1931, Psta_3158, Psta_4370, Psta_0983

Subsystem: Carbon fixation pathways in prokaryotes